One subsystem of Lreu_LR12 (Lactobacillus_reuteri_MM41A_GEM), a genome-scale metabolic model of Limosilactobacillus reuteri: 8 reactions and 15 genes.
The model file names no subsystems; reactions are grouped by the subsystem or pathway that their identifiers have in BiGG, VMH, KEGG or MetaCyc, so a group may be only a fragment of its pathway.

1. Glucose 6-phosphate dehydrogenase, EC 1.1.1.363, 1.1.1.49
   D-Glucose 6-phosphate + NADP+ <=> 6-phospho-D-glucono-1,5-lactone + H+ + NADPH  (cytosol)
   Genes: DKZ23_07555

2. 6-phosphogluconolactonase, EC 3.1.1.31
   6-phospho-D-glucono-1,5-lactone + H2O => 6-Phospho-D-gluconate + H+  (cytosol)
   Genes: DKZ23_08505

3. Phosphogluconate dehydrogenase, EC 1.1.1.351, 1.1.1.44
   6-Phospho-D-gluconate + NADP+ => CO2 + NADPH + D-Ribulose 5-phosphate  (cytosol)
   Genes: (LLMG_RS12405_missing or DKZ23_07560) or (DKZ23_07560 or lp_1251_missing)

4. Ribulose 5-phosphate 3-epimerase, EC 5.1.3.1
   D-Ribulose 5-phosphate <=> D-Xylulose 5-phosphate  (cytosol)
   Genes: LLMG_RS04875_missing or DKZ23_01435

5. phosphoketolase
   Phosphate + D-Xylulose 5-phosphate <=> Acetyl phosphate + Glyceraldehyde 3-phosphate + H2O  (cytosol)
   Genes: DKZ23_09095 and lp_3551_missing

6. Transketolase, EC 2.2.1.1
   D-Erythrose 4-phosphate + D-Xylulose 5-phosphate <=> D-Fructose 6-phosphate + Glyceraldehyde 3-phosphate  (cytosol)
   Genes: LLMG_RS04440_missing

7. Ribose-5-phosphate isomerase, EC 5.3.1.6
   Alpha-D-Ribose 5-phosphate <=> D-Ribulose 5-phosphate  (cytosol)
   Genes: ((DKZ23_04135 or LLMG_RS04880_missing) or (DKZ23_04135 or b4090_missing)) or (lp_0354_missing or DKZ23_04135)

8. Glucose 6 phosphate isomerase, EC 5.1.3.15, 5.3.1.9
   D-Glucose 6-phosphate <=> Beta D glucose 6 phosphate  (cytosol)
   Genes: DKZ23_10105

Subsystem: Pentose phosphate pathway